One subsystem of Generated from BioCyc Pathway/Genome Database (SystemsBioinformatics/pub-data), a genome-scale metabolic model of Pseudomonas putida KT2440: 4 reactions and 4 genes.

reaction | equation | compartment | EC | gene rule | PMID
ATP:nucleoside-phosphate phosphotransferase | UMP + ATP => UDP + ADP | CCO-CYTOSOL | 2.7.4.14, 2.7.4.22 | (PP_1771) or (PP_1593) | -
ATP:nucleoside-diphosphate phosphatransferase | UDP + ATP => UTP + ADP | CCO-CYTOSOL | 2.7.4.6 | PP_0849 | -
UTP:ammonia ligase(ADP-forming) | UTP + ammonium + ATP => CTP + phosphate + ADP + 2 H+ | CCO-CYTOSOL | - | PP_1610 | -
UTP:ammonia ligase(ADP-forming) | UTP + L-glutamine + ATP + H2O => CTP + L-glutamate + phosphate + ADP + 2 H+ | CCO-CYTOSOL | 6.3.4.2 | PP_1610 | -

Genes: PP_1610, PP_1771, PP_1593, PP_0849

Subsystem: PWY-7176, PWY-7211, PWY-7208, PWY0-162